One subsystem of annotated_iML1515_irreversible_V0_AlterDfv2 (MauxFear/MAFBA), a genome-scale metabolic model of Escherichia coli str. K-12 substr. MG1655: 239 reactions and 184 genes (part 1 of 2).

- D-Ribulose 5-phosphate → H+ + 3,4-dihydroxy-2-butanone 4-phosphate + Formate in the cytosol. 3,4-Dihydroxy-2-butanone-4-phosphate synthase (EC 4.1.99.12), encoded by ribB.
- 4-(1-D-Ribitylamino)-5-aminouracil + 3,4-dihydroxy-2-butanone 4-phosphate → 6,7-Dimethyl-8-(1-D-ribityl)lumazine + Phosphate + 2 H2O in the cytosol. Riboflavin synthase (EC 2.5.1.78), encoded by ribE.
- 2 6,7-Dimethyl-8-(1-D-ribityl)lumazine → 4-(1-D-Ribitylamino)-5-aminouracil + Riboflavin in the cytosol. Riboflavin synthase (EC 2.5.1.9), encoded by ribC.
- ATP + Riboflavin → H+ + ADP + FMN in the cytosol. Riboflavin kinase (EC 2.7.1.26), encoded by ribF.
- H2O + FMN → Phosphate + Riboflavin in the cytosol. Acid phosphatase (FMN) (EC 3.1.3.104), encoded by yigB or cof or ybjI.
- H+ + Riboflavin + Nicotinamide adenine dinucleotide phosphate - reduced → Nicotinamide adenine dinucleotide phosphate + Reduced riboflavin in the cytosol. Flavin reductase (EC 1.8.1.2), encoded by fre or (cysJ and cysI).
- H+ + Riboflavin + Nicotinamide adenine dinucleotide - reduced → Nicotinamide adenine dinucleotide + Reduced riboflavin in the cytosol. Flavin reductase (NAD) (EC 1.5.1.41), encoded by fre.
- H+ + ATP + FMN → Diphosphate + Flavin adenine dinucleotide oxidized in the cytosol. FMN adenylyltransferase (EC 2.7.7.2), encoded by ribF.
- H+ + FMN + Nicotinamide adenine dinucleotide phosphate - reduced → Nicotinamide adenine dinucleotide phosphate + Reduced FMN in the cytosol. FMN reductase (EC 1.8.1.2), encoded by fre or ssuE or (cysJ and cysI).
- H+ + FMN + Nicotinamide adenine dinucleotide - reduced → Nicotinamide adenine dinucleotide + Reduced FMN in the cytosol. FMN reductase (EC 1.5.1.38), encoded by ssuE or fre.
- Nicotinamide adenine dinucleotide + H2O → 2 H+ + NMN + AMP in the cytosol. NAD diphosphatase (EC 3.6.1.22), encoded by nudC or ligA.
- H+ + ATP + NMN → Nicotinamide adenine dinucleotide + Diphosphate in the cytosol. Nicotinamide-nucleotide adenylyltransferase (EC 2.7.1.22, 2.7.7.1), encoded by nadR or nadD.
- H2O + NMN → Ammonium + Nicotinate D-ribonucleotide in the cytosol. Nicotinamide-nucleotide amidase (EC 3.5.1.42), encoded by pncC.
- 5,6-Dimethylbenzimidazole + Nicotinate D-ribonucleotide → H+ + N1-(5-Phospho-alpha-D-ribosyl)-5,6-dimethylbenzimidazole + Nicotinate in the cytosol. Nicotinate-nucleotide dimethylbenzimidazole phosphoribosyltransferase (EC 2.4.2.21), encoded by cobT.
- N1-(5-Phospho-alpha-D-ribosyl)-5,6-dimethylbenzimidazole + H2O → Phosphate + N1-(alpha-D-ribosyl)-5,6-dimethylbenzimidazole in the cytosol. Alpha-ribazole 5-phosphate phosphatase (EC 3.1.3.73), encoded by cobC.
- Adenosine-GDP-cobinamide + N1-(alpha-D-ribosyl)-5,6-dimethylbenzimidazole → H+ + Adenosylcobalamin + GMP in the cytosol. Adenosylcobalamin 5'-phosphate synthase (EC 2.7.8.26), encoded by cobS.
- Adenosylcobalamin + Inorganic triphosphate → H+ + Cob(I)alamin + ATP in the cytosol. Cob(I)alamin adenosyltransferase (EC 2.5.1.17), encoded by btuR.
- H+ + Cob(I)alamin + ATP → Adenosylcobalamin + Inorganic triphosphate in the cytosol. Cob(I)alamin adenosyltransferase (EC 2.5.1.17), encoded by btuR.
- Inorganic triphosphate + Adenosyl cobinamide → H+ + ATP + Cobinamide in the cytosol. Cobinamide adenyltransferase (EC 2.5.1.17), encoded by btuR.
- H+ + ATP + Cobinamide → Inorganic triphosphate + Adenosyl cobinamide in the cytosol. Cobinamide adenyltransferase (EC 2.5.1.17), encoded by btuR.
- ATP + Adenosyl cobinamide → H+ + ADP + Adenosyl cobinamide phosphate in the cytosol. Adenosyl cobinamide kinase (EC 2.7.1.156), encoded by cobU.
- H+ + GTP + Adenosyl cobinamide phosphate → Adenosine-GDP-cobinamide + Diphosphate in the cytosol. Adenosyl cobinamide phosphate guanyltransferase (EC 2.7.7.62), encoded by cobU.
- ATP + H2O + 5-Phospho-alpha-D-ribose 1-diphosphate + Nicotinate → ADP + Phosphate + Diphosphate + Nicotinate D-ribonucleotide in the cytosol. Nicotinic acid mononucleotide pyrophosphorylase (EC 6.3.4.21), encoded by pncB.
- H2O + NMN → H+ + Alpha-D-Ribose 5-phosphate + Nicotinamide in the cytosol. NMN nucleosidase (EC 3.2.2.14), no gene assigned.
- Nicotinamide + H2O → Ammonium + Nicotinate in the cytosol. Nicotinamidase (EC 3.5.1.19), encoded by pncA.
- ATP + 4-Amino-5-hydroxymethyl-2-methylpyrimidine → H+ + ADP + 4-Amino-2-methyl-5-phosphomethylpyrimidine in the cytosol. Hydroxymethylpyrimidine kinase (ATP) (EC 2.7.1.49, 2.7.4.7), encoded by thiD or pdxK.
- 4-Amino-2-methyl-5-phosphomethylpyrimidine + ATP → ADP + 2-Methyl-4-amino-5-hydroxymethylpyrimidine diphosphate in the cytosol. Phosphomethylpyrimidine kinase (EC 2.7.4.7), encoded by thiD.
- H+ + 2-Methyl-4-amino-5-hydroxymethylpyrimidine diphosphate + 4-Methyl-5-(2-phosphoethyl)-thiazole → Diphosphate + Thiamin monophosphate in the cytosol. Thiamine-phosphate diphosphorylase (EC 2.5.1.3), encoded by thiE.
- ATP + Thiamin monophosphate → Thiamine diphosphate + ADP in the cytosol. Thiamine-phosphate kinase (EC 2.7.4.16), encoded by thiL.
- Thiamine diphosphate + H2O → H+ + Phosphate + Thiamin monophosphate in the cytosol. Thiamin pyrophosphatase (EC 3.6.1.-), encoded by nudJ.
- H+ + Thiamine diphosphate + ADP → Phosphate + Adenosine thiamine triphosphate in the cytosol. ThDP adenylyl transferase (EC 2.7.7), no gene assigned.
- H2O + 2-Methyl-4-amino-5-hydroxymethylpyrimidine diphosphate → H+ + 4-Amino-2-methyl-5-phosphomethylpyrimidine + Phosphate in the cytosol. 2-Methyl-4-amino-5-hydroxymethylpyrimidine diphosphatase (EC 3.6.1.-), encoded by cof or nudJ.
- H+ + L-Glutamyl-tRNA(Glu) + Nicotinamide adenine dinucleotide phosphate - reduced → L-Glutamate 1-semialdehyde + Nicotinamide adenine dinucleotide phosphate + TRNA (Glu) in the cytosol. Glutamyl-tRNA reductase (EC 1.2.1.70), encoded by hemA.
- L-Glutamate 1-semialdehyde → 5-Amino-4-oxopentanoate in the cytosol. Glutamate-1-semialdehyde aminotransferase (EC 5.4.3.8), encoded by hemL.
- 2 5-Amino-4-oxopentanoate → H+ + 2 H2O + Porphobilinogen in the cytosol. Porphobilinogen synthase (EC 4.2.1.24), encoded by hemB.
- H2O + 4 Porphobilinogen → 4 Ammonium + Hydroxymethylbilane in the cytosol. Hydroxymethylbilane synthase (EC 2.5.1.61), encoded by hemC.
- Hydroxymethylbilane → Uroporphyrinogen III + H2O in the cytosol. Uroporphyrinogen-III synthase (EC 4.2.1.75), encoded by hemD.
- 4 H+ + Uroporphyrinogen III → Coproporphyrinogen III + 4 CO2 in the cytosol. Uroporphyrinogen decarboxylase (uroporphyrinogen III) (EC 4.1.1.37), encoded by hemE.
- 2 H+ + O2 + Coproporphyrinogen III → 2 H2O + Protoporphyrinogen IX + 2 CO2 in the cytosol. Coproporphyrinogen oxidase (O2 required) (EC 1.3.3.3), encoded by hemF.
- 1.5 O2 + Protoporphyrinogen IX → Protoporphyrin + 3 H2O in the cytosol. Protoporphyrinogen oxidase (aerobic) (EC 1.3.5.3), encoded by hemG.
- Protoporphyrin + Fe2+ → 2 H+ + Protoheme in the cytosol. Ferrochelatase (EC 4.99.1.1), encoded by hemH or yfeX or efeB.
- Farnesyl diphosphate + H2O + Protoheme → Diphosphate + Heme O in the cytosol. Heme O synthase (EC 2.5.1.-), encoded by cyoE.
- 3 Fumarate + Protoporphyrinogen IX → Protoporphyrin + 3 Succinate in the cytosol. Protoporphyrinogen oxidase (anaerobic) (EC 1.3.5.3), encoded by hemG.
- 2 S-Adenosyl-L-methionine + Coproporphyrinogen III → 2 L-Methionine + 2 5'-Deoxyadenosine + Protoporphyrinogen IX + 2 CO2 in the cytosol. Oxygen Independent coproporphyrinogen-III oxidase (EC 1.3.98.3), encoded by hemN.
- 5'-Deoxyadenosine + H2O → 5'-deoxyribose + Adenine in the cytosol. 5'-deoxyadenosine nuclosidase (EC 3.2.2.9), encoded by mtn.
- 2 S-Adenosyl-L-methionine + Uroporphyrinogen III → H+ + Dihydrosirohydrochlorin + 2 S-Adenosyl-L-homocysteine in the cytosol. Uroporphyrinogen methyltransferase (EC 2.1.1.107), encoded by cysG.
- Nicotinamide adenine dinucleotide + Dihydrosirohydrochlorin → H+ + Sirohydrochlorin + Nicotinamide adenine dinucleotide - reduced in the cytosol. Sirohydrochlorin dehydrogenase (NAD) (EC 1.3.1.76), encoded by cysG.
- Fe2+ + Sirohydrochlorin → 3 H+ + Siroheme in the cytosol. Sirohydrochlorin ferrochelatase (EC 4.99.1.4), encoded by cysG.
- 5-Amino-4-oxopentanoate → L-Glutamate 1-semialdehyde in the cytosol. Glutamate-1-semialdehyde aminotransferase (EC 5.4.3.8), encoded by hemL.
- Nicotinamide adenine dinucleotide + ATP → H+ + ADP + Nicotinamide adenine dinucleotide phosphate in the cytosol. NAD kinase (EC 2.7.1.23), encoded by nadK.
- 3 H2O + GTP → 2 H+ + Diphosphate + Formate + 2,5-Diamino-6-(ribosylamino)-4-(3H)-pyrimidinone 5'-phosphate in the cytosol. GTP cyclohydrolase II (25drapp) (EC 3.5.4.25), encoded by ribA.
- H+ + H2O + 2,5-Diamino-6-(ribosylamino)-4-(3H)-pyrimidinone 5'-phosphate → 5-Amino-6-(5'-phosphoribosylamino)uracil + Ammonium in the cytosol. Diaminohydroxyphosphoribosylaminopryrimidine deaminase (25drapp) (EC 3.5.4.26), encoded by ribD.
- H+ + 5-Amino-6-(5'-phosphoribosylamino)uracil + Nicotinamide adenine dinucleotide phosphate - reduced → Nicotinamide adenine dinucleotide phosphate + 5-Amino-6-(5'-phosphoribitylamino)uracil in the cytosol. 5-amino-6-(5-phosphoribosylamino)uracil reductase (EC 1.1.1.193), encoded by ribD.
- H2O + 5-Amino-6-(5'-phosphoribitylamino)uracil → Phosphate + 4-(1-D-Ribitylamino)-5-aminouracil in the cytosol. Pyrimidine phosphatase (EC 3.1.3.104), encoded by ybjI or yigB.
- H+ + Nicotinamide adenine dinucleotide - reduced + Flavin adenine dinucleotide oxidized → Flavin adenine dinucleotide reduced + Nicotinamide adenine dinucleotide in the cytosol. FAD reductase (EC 1.5.1.41), encoded by fre.
- ATP + GTP → H+ + Guanosine 3'-diphosphate 5'-triphosphate + AMP in the cytosol. GTP diphosphokinase (EC 2.7.6.5), encoded by relA.
- Guanosine 3'-diphosphate 5'-triphosphate + H2O → H+ + Phosphate + Guanosine 3',5'-bis(diphosphate) in the cytosol. Guanosine-5'-triphosphate,3'-diphosphate diphosphatase (EC 3.6.1.40), encoded by gpp.
- H2O + Guanosine 3',5'-bis(diphosphate) → GDP + Diphosphate in the cytosol. Guanosine-3',5'-bis(diphosphate) 3'-diphosphatase (EC 3.1.7.2), encoded by spoT.
- Guanosine 3'-diphosphate 5'-triphosphate + H2O → Diphosphate + GTP in the cytosol. Guanosine 3'-diphosphate 5'-triphosphate 3'-diphosphatase (EC 3.1.7.2), encoded by spoT.
- Nicotinamide adenine dinucleotide + H2O → H+ + ADPribose + Nicotinamide in the cytosol. NAD nucleosidase (EC 3.2.2.5, 3.2.2.6, 3.5.1.-), no gene assigned.
- ATP + 4-Methyl-5-(2-hydroxyethyl)-thiazole → H+ + ADP + 4-Methyl-5-(2-phosphoethyl)-thiazole in the cytosol. Hydroxyethylthiazole kinase (EC 2.7.1.50), encoded by thiM.
- Apoprotein + Coenzyme A → H+ + Adenosine 3',5'-bisphosphate + Acyl carrier protein in the cytosol. Acyl-carrier protein synthase (EC 2.7.8.7), encoded by acpS or acpT.
- H+ + L-Aspartate → Beta-Alanine + CO2 in the cytosol. Aspartate 1-decarboxylase (EC 4.1.1.11), encoded by panD.
- Beta-Alanine + ATP + (R)-Pantoate → H+ + (R)-Pantothenate + Diphosphate + AMP in the cytosol. Pantothenate synthase (EC 6.3.2.1), encoded by panC.
- (R)-Pantothenate + ATP → H+ + ADP + D-4'-Phosphopantothenate in the cytosol. Pantothenate kinase (EC 2.7.1.33), encoded by coaA.
- CTP + L-Cysteine + D-4'-Phosphopantothenate → H+ + Diphosphate + CMP + N-((R)-4-Phosphopantothenoyl)-L-cysteine in the cytosol. Phosphopantothenate-cysteine ligase (EC 6.3.2.5), encoded by dfp.
- H+ + N-((R)-4-Phosphopantothenoyl)-L-cysteine → Pantetheine 4'-phosphate + CO2 in the cytosol. Phosphopantothenoylcysteine decarboxylase (EC 4.1.1.36), encoded by dfp.
- H+ + Pantetheine 4'-phosphate + ATP → Diphosphate + Dephospho-CoA in the cytosol. Pantetheine-phosphate adenylyltransferase (EC 2.7.7.3), encoded by coaD.
- ATP + Dephospho-CoA → H+ + ADP + Coenzyme A in the cytosol. Dephospho-CoA kinase (EC 2.7.1.24), encoded by coaE.
- ATP + Dephospho-CoA → 2'-(5''-triphosphoribosyl)-3'-dephospho-CoA + Adenine in the cytosol. Triphosphoribosyl-dephospho-CoA synthase (EC 2.4.2.52), encoded by citG.
- ATP + Thiamin → H+ + ADP + Thiamin monophosphate in the cytosol. Thiamine kinase (EC 2.7.1.89), encoded by thiK.
- Ammonium + ATP + Deamino-NAD+ → H+ + Nicotinamide adenine dinucleotide + Diphosphate + AMP in the cytosol. NAD synthase (nh3) (EC 6.3.1.5), encoded by nadE.
- 1-deoxy-D-xylulose + ATP → H+ + ADP + 1-deoxy-D-xylulose 5-phosphate in the cytosol. 1-Deoxy-D-xylulose kinase (EC 2.7.1.17), encoded by xylB.
- H+ + 1-deoxy-D-xylulose 5-phosphate + Nicotinamide adenine dinucleotide phosphate - reduced → 2-C-methyl-D-erythritol 4-phosphate + Nicotinamide adenine dinucleotide phosphate in the cytosol. 1-deoxy-D-xylulose reductoisomerase (EC 1.1.1.267), encoded by dxr.
- H+ + CTP + 2-C-methyl-D-erythritol 4-phosphate → 4-(cytidine 5'-diphospho)-2-C-methyl-D-erythritol + Diphosphate in the cytosol. 2-C-methyl-D-erythritol 4-phosphate cytidylyltransferase (EC 2.7.7.60), encoded by ispD.
- 4-(cytidine 5'-diphospho)-2-C-methyl-D-erythritol + ATP → H+ + 2-phospho-4-(cytidine 5'-diphospho)-2-C-methyl-D-erythritol + ADP in the cytosol. 4-(cytidine 5'-diphospho)-2-C-methyl-D-erythritol kinase (EC 2.7.1.148), encoded by ispE.
- 2-phospho-4-(cytidine 5'-diphospho)-2-C-methyl-D-erythritol → 2-C-methyl-D-erythritol 2,4-cyclodiphosphate + CMP in the cytosol. 2-C-methyl-D-erythritol 2,4-cyclodiphosphate synthase (EC 4.6.1.12), encoded by ispF.
- H+ + 2 Flavodoxin reduced + 2-C-methyl-D-erythritol 2,4-cyclodiphosphate → H2O + 2 Flavodoxin semi oxidized + 1-hydroxy-2-methyl-2-(E)-butenyl 4-diphosphate in the cytosol. 2C-methyl-D-erythritol 2,4 cyclodiphosphate dehydratase (EC 1.17.7.3), encoded by (ispG and fldB) or (ispG and fldA).
- H+ + 1-hydroxy-2-methyl-2-(E)-butenyl 4-diphosphate + Nicotinamide adenine dinucleotide - reduced → Nicotinamide adenine dinucleotide + H2O + Dimethylallyl diphosphate in the cytosol. 1-hydroxy-2-methyl-2-(E)-butenyl 4-diphosphate reductase (dmpp) (EC 1.17.7.4), encoded by ispH.
- Isopentenyl diphosphate + Dimethylallyl diphosphate → Geranyl diphosphate + Diphosphate in the cytosol. Dimethylallyltranstransferase (EC 2.5.1.10), encoded by ispA.
- Geranyl diphosphate + Isopentenyl diphosphate → Diphosphate + Farnesyl diphosphate in the cytosol. Geranyltranstransferase (EC 2.5.1.10), encoded by ispA.
- Farnesyl diphosphate + 8 Isopentenyl diphosphate → 8 Diphosphate + Undecaprenyl diphosphate in the cytosol. Undecaprenyl diphosphate synthase (EC 2.5.1.31), encoded by ispU.
- Farnesyl diphosphate + 5 Isopentenyl diphosphate → All-trans-Octaprenyl diphosphate + 5 Diphosphate in the cytosol. Octaprenyl pyrophosphate synthase (EC 2.5.1.90), encoded by ispB.
- 4-Hydroxybenzoate + All-trans-Octaprenyl diphosphate → Diphosphate + 3-Octaprenyl-4-hydroxybenzoate in the cytosol. Hydroxybenzoate octaprenyltransferase (EC 2.5.1.-), encoded by ubiA.
- H+ + 3-Octaprenyl-4-hydroxybenzoate → 2-Octaprenylphenol + CO2 in the cytosol. Octaprenyl-hydroxybenzoate decarboxylase (EC 4.1.1.98), encoded by ubiD.
- Nicotinamide adenine dinucleotide + 2 ATP + 2-Octaprenylphenol + 3 H2O → 3 H+ + 2 ADP + 2 Phosphate + 2-Octaprenyl-6-hydroxyphenol + Nicotinamide adenine dinucleotide - reduced in the cytosol. 2-Octaprenylphenol hydroxylase (anaerobic), no gene assigned.
- S-Adenosyl-L-methionine + 2-Octaprenyl-6-hydroxyphenol → H+ + S-Adenosyl-L-homocysteine + 2-Octaprenyl-6-methoxyphenol in the cytosol. 2-octaprenyl-6-hydroxyphenol methylase (EC 2.1.1.222), encoded by ubiG.
- H+ + O2 + 2-Octaprenyl-6-methoxyphenol + Nicotinamide adenine dinucleotide phosphate - reduced → Nicotinamide adenine dinucleotide phosphate + H2O + 2-Octaprenyl-6-methoxy-1,4-benzoquinol in the cytosol. 2-octaprenyl-6-methoxyphenol hydroxylase (NADPH) (EC 1.14.13.-), encoded by ubiH.
- S-Adenosyl-L-methionine + 2-Octaprenyl-6-methoxy-1,4-benzoquinol → H+ + S-Adenosyl-L-homocysteine + 2-Octaprenyl-3-methyl-6-methoxy- 1,4-benzoquinol in the cytosol. 2-Octaprenyl-6-methoxy-benzoquinol methylase (EC 2.1.1.163, 2.1.1.201), encoded by ubiE.
- Nicotinamide adenine dinucleotide + 2 ATP + 3 H2O + 2-Octaprenyl-3-methyl-6-methoxy- 1,4-benzoquinol → 3 H+ + 2 ADP + 2 Phosphate + 2-Octaprenyl-3-methyl-5-hydroxy-6-methoxy-1,4-benzoquinol + Nicotinamide adenine dinucleotide - reduced in the cytosol. 2-Octaprenyl-3-methyl-6-methoxy-1,4-benzoquinol hydroxylase (anaerobic), no gene assigned.
- S-Adenosyl-L-methionine + 2-Octaprenyl-3-methyl-5-hydroxy-6-methoxy-1,4-benzoquinol → H+ + Ubiquinol-8 + S-Adenosyl-L-homocysteine in the cytosol. 3-Dimethylubiquinonol 3-methyltransferase (EC 2.1.1.64), encoded by ubiG.
- H+ + O2 + Nicotinamide adenine dinucleotide phosphate - reduced + 2-Octaprenyl-3-methyl-6-methoxy- 1,4-benzoquinol → Nicotinamide adenine dinucleotide phosphate + 2-Octaprenyl-3-methyl-5-hydroxy-6-methoxy-1,4-benzoquinol + H2O in the cytosol. 2-Octaprenyl-3-methyl-6-methoxy-1,4-benzoquinol hydroxylase (NADPHl) (EC 1.14.13.-), encoded by ubiF.
- H+ + O2 + 2-Octaprenylphenol + Nicotinamide adenine dinucleotide phosphate - reduced → Nicotinamide adenine dinucleotide phosphate + H2O + 2-Octaprenyl-6-hydroxyphenol in the cytosol. 2-Octaprenylphenol hydroxylase (NADPH) (EC 1.14.13.-), encoded by ubiI.
- H+ + 1,4-Dihydroxy-2-naphthoate + All-trans-Octaprenyl diphosphate → Diphosphate + 2-Demethylmenaquinol 8 + CO2 in the cytosol. 1,4-dihydroxy-2-naphthoate octaprenyltransferase (EC 2.5.1.74), encoded by menA.
- S-Adenosyl-L-methionine + 2-Demethylmenaquinol 8 → H+ + S-Adenosyl-L-homocysteine + Menaquinol 8 in the cytosol. S-adenosylmethione:2-demthylmenaquinole methyltransferase (menaquinone 8) (EC 2.1.1.163), encoded by ubiE.
- Dimethylallyl diphosphate → Isopentenyl diphosphate in the cytosol. Isopentenyl-diphosphate D-isomerase (EC 5.3.3.2), encoded by idi.
- Isopentenyl diphosphate → Dimethylallyl diphosphate in the cytosol. Isopentenyl-diphosphate D-isomerase (EC 5.3.3.2), encoded by idi.
- H+ + 1-hydroxy-2-methyl-2-(E)-butenyl 4-diphosphate + Nicotinamide adenine dinucleotide - reduced → Nicotinamide adenine dinucleotide + H2O + Isopentenyl diphosphate in the cytosol. 1-hydroxy-2-methyl-2-(E)-butenyl 4-diphosphate reductase (ipdp) (EC 1.17.7.4), encoded by ispH.
- Nicotinamide adenine dinucleotide + O-Phospho-4-hydroxy-L-threonine + 1-deoxy-D-xylulose 5-phosphate → H+ + Phosphate + Pyridoxine 5'-phosphate + 2 H2O + Nicotinamide adenine dinucleotide - reduced + CO2 in the cytosol. Pyridoxine 5'-phosphate synthase (EC 1.1.1.262), encoded by pdxJ and pdxA.
- Pyridoxine 5'-phosphate + H2O → Pyridoxine + Phosphate in the cytosol. Pyridoxine 5-phosphate phosphatase (EC 3.1.3.74), encoded by ybhA.
- Pyridoxine + ATP → H+ + ADP + Pyridoxine 5'-phosphate in the cytosol. Pyridoxine kinase (EC 2.7.1.35), encoded by pdxK.
- O2 + Pyridoxine 5'-phosphate → Pyridoxal 5'-phosphate + Hydrogen peroxide in the cytosol. Pyridoxine 5'-phosphate oxidase (EC 1.4.3.5), encoded by pdxH.
- Pyridoxal 5'-phosphate + D-Alanine → Pyridoxamine 5'-phosphate + Pyruvate in the cytosol. D-alanine transaminase (EC 2.1.2.1, 4.1.2.48), encoded by glyA or ltaE.
- O2 + Pyridoxamine 5'-phosphate + H2O → Pyridoxal 5'-phosphate + Ammonium + Hydrogen peroxide in the cytosol. Pyridoxamine 5'-phosphate oxidase (EC 1.4.3.5), encoded by pdxH.
- Pyridoxal 5'-phosphate + L-Alanine → Pyridoxamine 5'-phosphate + Pyruvate in the cytosol. Alanine transaminase (EC 2.1.2.1, 4.1.2.48), encoded by ltaE or glyA.
- Pyridoxamine 5'-phosphate + H2O → Pyridoxamine + Phosphate in the cytosol. Hypothetical enyme (EC 3.1.3.74), no gene assigned.
- Pyridoxamine + ATP → H+ + ADP + Pyridoxamine 5'-phosphate in the cytosol. Pyridoxamine kinase (EC 2.7.1.35), encoded by pdxK.
- H+ + Glyceraldehyde 3-phosphate + Pyruvate → 1-deoxy-D-xylulose 5-phosphate + CO2 in the cytosol. 1-deoxy-D-xylulose 5-phosphate synthase (EC 2.2.1.7), encoded by dxs.
- H+ + IscS with bound sulfur + ATP + 1-deoxy-D-xylulose 5-phosphate + Dehydroglycine + Nicotinamide adenine dinucleotide phosphate - reduced → Diphosphate + Nicotinamide adenine dinucleotide phosphate + 2 H2O + 4-Methyl-5-(2-phosphoethyl)-thiazole + IscS sulfur acceptor protein + AMP + CO2 in the cytosol. Thiazole phosphate synthesis (EC 2.8.1.7), encoded by thiI and thiH and iscS and thiF and thiS.
- L-Cysteine + IscS sulfur acceptor protein → IscS with bound sulfur + L-Alanine in the cytosol. ISC Cysteine desulfuration (EC 2.8.1.7), encoded by iscS.
- Pimeloyl-[acyl-carrier protein] + L-Alanine → 8-Amino-7-oxononanoate + CO2 + Acyl carrier protein in the cytosol. 8-amino-7-oxononanoate synthase (EC 2.3.1.47), encoded by bioF.
- S-Adenosyl-L-methionine + 8-Amino-7-oxononanoate → 7,8-Diaminononanoate + S-Adenosyl-4-methylthio-2-oxobutanoate in the cytosol. Adenosylmethionine-8-amino-7-oxononanoate transaminase (EC 2.6.1.62), encoded by bioA.
- 7,8-Diaminononanoate + S-Adenosyl-4-methylthio-2-oxobutanoate → S-Adenosyl-L-methionine + 8-Amino-7-oxononanoate in the cytosol. Adenosylmethionine-8-amino-7-oxononanoate transaminase (EC 2.6.1.62), encoded by bioA.
- S-Adenosyl-L-methionine + Malonyl CoA → Malonyl-CoA methyl ester + S-Adenosyl-L-homocysteine in the cytosol. Malonyl-CoA methyltransferase (EC 2.1.1.197), encoded by bioC.
- H+ + Malonyl-CoA methyl ester + Malonyl-[acyl-carrier protein] → 3-Oxo-glutaryl-[acyl-carrier protein] methyl ester + Coenzyme A + CO2 in the cytosol. 3-Oxo-glutaryl-[ACP] methyl ester synthase (EC 2.3.1.180), encoded by fabH.
- H+ + 3-Oxo-glutaryl-[acyl-carrier protein] methyl ester + Nicotinamide adenine dinucleotide phosphate - reduced → 3-Hydroxyglutaryl-[acyl-carrier protein] methyl ester + Nicotinamide adenine dinucleotide phosphate in the cytosol. 3-Oxo-glutaryl-[ACP] methyl ester reductase (EC 1.1.1.100), encoded by fabG.
- 3-Hydroxyglutaryl-[acyl-carrier protein] methyl ester → Enoylglutaryl-[acyl-carrier protein] methyl ester + H2O in the cytosol. 3-Oxo-glutaryl-[ACP] methyl ester dehydratase (EC 4.2.1.59), encoded by fabZ.
- H+ + Enoylglutaryl-[acyl-carrier protein] methyl ester + Nicotinamide adenine dinucleotide phosphate - reduced → Glutaryl-[acyl-carrier protein] methyl ester + Nicotinamide adenine dinucleotide phosphate in the cytosol. Enoylglutaryl-[ACP] methyl ester reductase (EC 1.3.1.9), encoded by fabI.
- H+ + Glutaryl-[acyl-carrier protein] methyl ester + Malonyl-[acyl-carrier protein] → 3-Oxo-pimeloyl-[acyl-carrier protein] methyl ester + CO2 + Acyl carrier protein in the cytosol. 3-Oxo-pimeloyl-[ACP] methyl ester synthase (EC 2.3.1.41), encoded by fabB.
- H+ + 3-Oxo-pimeloyl-[acyl-carrier protein] methyl ester + Nicotinamide adenine dinucleotide phosphate - reduced → 3-Hydroxypimeloyl-[acyl-carrier protein] methyl ester + Nicotinamide adenine dinucleotide phosphate in the cytosol. 3-Oxo-pimeloyl-[ACP] methyl ester reductase (EC 1.1.1.100), encoded by fabG.
- 3-Hydroxypimeloyl-[acyl-carrier protein] methyl ester → Enoylpimeloyl-[acyl-carrier protein] methyl ester + H2O in the cytosol. 3-Oxo-pimeloyl-[ACP] methyl ester dehydratase (EC 4.2.1.59), encoded by fabZ.
- H+ + Enoylpimeloyl-[acyl-carrier protein] methyl ester + Nicotinamide adenine dinucleotide phosphate - reduced → Pimeloyl-[acyl-carrier protein] methyl ester + Nicotinamide adenine dinucleotide phosphate in the cytosol. Enoylpimeloyl-[ACP] methyl ester reductase (EC 1.3.1.9), encoded by fabI.

Subsystem: Cofactor and Prosthetic Group Biosynthesis